One subsystem of Stanieria-Cyanosphaera (paromita98/RECONSTRUCTION-OF-GENOME-SCALE-METABOLIC-MODEL), a genome-scale metabolic model of Stanieria cyanosphaera: 5 reactions and 4 genes.

reaction | equation | compartment | EC | gene rule | PMID
hydrogen-carbonate:L-glutamine amido-ligase (ADP-forming, carbamate-phosphorylating) | H2O + 2 ATP + L-Glutamine + H2CO3 => Phosphate + 2 H+ + 2 ADP + L-Glutamate + Carbamoylphosphate | cytosol | 6.3.5.5, 2.7.2.9 | NC_019748_1_2553218_2556469 and NC_019748_1_364422_365519 | -
Carbamoyl-phosphate:L-ornithine carbamoyltransferase | Carbamoylphosphate + Ornithine => Phosphate + H+ + Citrulline | cytosol | 2.1.3.3 | - | -
L-Citrulline:L-aspartate ligase (AMP-forming) | ATP + L-Aspartate + Citrulline => PPi + 2 H+ + AMP + L-Argininosuccinate | cytosol | 6.3.4.5 | NC_019748_1_4861279_4860083 | -
2-(Nomega-L-arginino)succinate arginine-lyase (fumarate-forming) | L-Argininosuccinate <=> Fumarate + L-Arginine | cytosol | 4.3.2.1 | NC_019748_1_2632650_2631298 | -
rxn07456 | NH3 + 2 ATP + H2CO3 => Phosphate + 2 H+ + 2 ADP + Carbamoylphosphate | cytosol | 6.3.5.5, 2.7.2.9 | NC_019748_1_2553218_2556469 and NC_019748_1_364422_365519 | -

Subsystem: L-arginine biosynthesis IV (archaebacteria)